One subsystem of Path2Models BMID000000140414, a genome-scale metabolic model of Clostridium cellulolyticum (strain ATCC 35319 / DSM 5812 / JCM 6584 / H10): 42 reactions and 55 genes.
The model assigns no subsystems; reactions are grouped by the KEGG pathway of their KEGG reaction, so a group may be only a fragment of its pathway. Arrows are two-way because the pipeline did not curate directions.

1. L-Glutamate:ammonia ligase (ADP-forming), EC 6.3.1.2
   H(+) + L-glutamine zwitterion + ADP + phosphate <=> NH4(+) + ATP + L-glutamate  (intracellular)
   Genes: Ccel_0561 or MetaCyc_GJET_576_MONOMER
   KEGG R00253

2. L-Glutamate:NADP+ oxidoreductase (deaminating), EC 1.4.1.13, 1.4.1.2, 1.4.1.3, 1.4.1.4
   H2O + NADP(+) + L-glutamate <=> H(+) + NH4(+) + 2-oxoglutarate + NADPH  (intracellular)
   Genes: Ccel_2430 or Ccel_1965 or Ccel_2545 or MetaCyc_GJET_2487_MONOMER or MetaCyc_GJET_2601_MONOMER
   KEGG R00248

3. N2-Acetyl-L-ornithine:2-oxoglutarate aminotransferase, EC 2.6.1.11
   2-oxoglutarate + N(2)-acetyl-L-ornithine zwitterion <=> 2-acetamido-5-oxopentanoate + L-glutamate  (intracellular)
   Genes: Ccel_1612 or Ccel_2912 or MetaCyc_GJET_2972_MONOMER
   KEGG R02283

4. N-acetyl-L-glutamate-5-semialdehyde:NADP+ 5-oxidoreductase (phosphrylating), EC 1.2.1.38
   H(+) + N-acetyl-L-gamma-glutamyl phosphate(3-) + NADPH <=> 2-acetamido-5-oxopentanoate + NADP(+) + phosphate  (intracellular)
   Genes: Ccel_2910 or MetaCyc_GJET_2970_MONOMER
   KEGG R03443

5. L-Proline:NADP+ 5-oxidoreductase, EC 1.5.1.2
   2 H(+) + (S)-1-pyrroline-5-carboxylate + NADPH <=> L-proline + NADP(+)  (intracellular)
   Genes: Ccel_1755 or MetaCyc_GJET_1793_MONOMER
   KEGG R01251

6. trans-4-Hydroxy-L-proline:NADP+ 5-oxidoreductase, EC 1.5.1.12, 1.5.1.2
   H(+) + H(+) + NADPH + 1-pyrroline-3-hydroxy-5-carboxylate <=> NADP(+) + trans-4-hydroxy-L-proline zwitterion  (intracellular)
   Genes: Ccel_1755
   KEGG R03293

7. trans-4-Hydroxy-L-proline:NAD+ 5-oxidoreductase, EC 1.5.1.12, 1.5.1.2
   H(+) + H(+) + NADH(2-) + 1-pyrroline-3-hydroxy-5-carboxylate <=> NAD(+) + trans-4-hydroxy-L-proline zwitterion  (intracellular)
   Genes: Ccel_1755
   KEGG R03291

8. trans-4-Hydroxy-L-proline:(acceptor) oxidoreductase, EC 1.5.-.-, 1.5.1.12, 1.5.99.8
   H(+) + FADH2 + 1-pyrroline-3-hydroxy-5-carboxylate <=> trans-4-hydroxy-L-proline zwitterion + FAD  (intracellular)
   Genes: Ccel_1755
   KEGG R03295

9. L-Proline:NAD+ 5-oxidoreductase, EC 1.5.1.2, 1.5.99.8
   H(+) + H(+) + NADH(2-) + (S)-1-pyrroline-5-carboxylate <=> L-proline + NAD(+)  (intracellular)
   Genes: Ccel_1755
   KEGG R01248

10. L-glutamate:NAD+ oxidoreductase (deaminating), EC 1.4.1.2, 1.4.1.3, 1.4.1.4
   H2O + NAD(+) + L-glutamate <=> H(+) + NADH(2-) + NH4(+) + 2-oxoglutarate  (intracellular)
   Genes: Ccel_2430 or Ccel_1965 or Ccel_2545
   KEGG R00243

11. L-erythro-4-hydroxyglutamate:2-oxoglutarate aminotransferase, EC 2.6.1.1, 2.6.1.23
   2-oxoglutarate + 4-hydroxy-L-glutamate(1-) <=> L-glutamate + D-4-hydroxy-2-oxoglutarate  (intracellular)
   Genes: Ccel_1965
   KEGG R05052

12. D-4-Hydroxy-2-oxoglutarate glyoxylate-lyase, EC 4.1.1.3, 4.1.2.14, 4.1.3.16
   pyruvate + glyoxylate <=> D-4-hydroxy-2-oxoglutarate  (intracellular)
   Genes: Ccel_1736 or Ccel_1672 or Ccel_3192
   KEGG R00471

13. D-Aspartate:2-oxoglutarate aminotransferase, EC 2.6.1.21
   4-hydroxy-L-glutamate(1-) + oxaloacetate <=> D-4-hydroxy-2-oxoglutarate + D-aspartate(1-)  (intracellular)
   Genes: Ccel_1965
   KEGG R05053

14. acetyl-CoA:L-glutamate N-acetyltransferase, EC 2.1.4.1, 2.3.1.1
   H(+) + CoA + N-acetyl-L-glutamate(2-) <=> acetyl-CoA(4-) + L-glutamate  (intracellular)
   Genes: Ccel_2098 or MetaCyc_GJET_2145_MONOMER
   KEGG R00259

15. N2-Acetyl-L-ornithine:L-glutamate N-acetyltransferase, EC 2.3.1.35
   L-ornithinium(1+) + N-acetyl-L-glutamate(2-) <=> N(2)-acetyl-L-ornithine zwitterion + L-glutamate  (intracellular)
   Genes: Ccel_2098
   KEGG R02282

16. N2-Acetyl-L-ornithine amidohydrolase, EC 3.5.1.14, 3.5.1.16
   H2O + N(2)-acetyl-L-ornithine zwitterion <=> L-ornithinium(1+) + acetate  (intracellular)
   Genes: Ccel_2098 or MetaCyc_GJET_319_MONOMER
   KEGG R00669

17. Carbamoyl-phosphate:L-ornithine carbamoyltransferase, EC 2.1.3.3
   H(+) + L-citrulline zwitterion + phosphate <=> L-ornithinium(1+) + carbamoyl phosphate(2-)  (intracellular)
   Genes: Ccel_2915 or MetaCyc_GJET_2975_MONOMER
   KEGG R01398

18. Carbon-dioxide:ammonia ligase (ADP-forming,carbamate-phosphorylating), EC 6.3.4.16
   3 H(+) + carbamoyl phosphate(2-) + 2 ADP + phosphate <=> CO(2) + NH4(+) + H2O + 2 ATP  (intracellular)
   Genes: MetaCyc_GJET_635_MONOMER or MetaCyc_GJET_636_MONOMER or MetaCyc_GJET_2973_MONOMER or MetaCyc_GJET_2974_MONOMER
   KEGG R00149

19. S-adenosyl-L-methionine carboxy-lyase [(5-deoxy-5-adenosyl)(3-aminopropyl)methylsulfonium-forming], EC 4.1.1.50
   H(+) + S-adenosyl-L-methionine <=> CO(2) + S-adenosylmethioninaminium  (intracellular)
   Genes: Ccel_1092 or MetaCyc_GJET_1117_MONOMER
   KEGG R00178

20. S-adenosylmethioninamine:putrescine 3-aminopropyltransferase, EC 2.5.1.16
   H(+) + spermidine(3+) + 5'-S-methyl-5'-thioadenosine <=> putrescine + S-adenosylmethioninaminium  (intracellular)
   Genes: MetaCyc_GJET_2184_MONOMER
   KEGG R01920

21. Agmatine amidinohydrolase, EC 3.5.3.11
   H2O + agmatinium(2+) <=> urea + putrescine  (intracellular)
   Genes: Ccel_2434 or MetaCyc_GJET_2491_MONOMER
   KEGG R01157

22. putrescine:2-oxoglutarate aminotransferase, EC 2.6.1.29, 2.6.1.82
   putrescine + 2-oxoglutarate <=> 4-ammoniobutanal + L-glutamate  (intracellular)
   Genes: Ccel_1814
   KEGG R01155

23. ATP:L-glutamate 5-phosphotransferase, EC 2.7.2.11
   ATP + L-glutamate <=> L-gamma-glutamyl phosphate(2-) + ADP  (intracellular)
   Genes: Ccel_2877 or MetaCyc_GJET_2932_MONOMER
   KEGG R00239

24. L-glutamate-5-semialdehyde:NADP+ 5-oxidoreductase (phosphorylating), EC 1.2.1.41
   H(+) + L-gamma-glutamyl phosphate(2-) + NADPH <=> L-glutamic 5-semialdehyde zwitterion + NADP(+) + phosphate  (intracellular)
   Genes: Ccel_2594 or MetaCyc_GJET_2650_MONOMER
   KEGG R03313

25. R03314
   H(+) + H2O + (S)-1-pyrroline-5-carboxylate <=> L-glutamic 5-semialdehyde zwitterion  (intracellular)
   KEGG R03314

26. L-Arginine,NADPH:oxygen oxidoreductase (nitric-oxide-forming), EC 1.14.13.165, 1.14.13.39
   4 H2O + 2 L-citrulline zwitterion + 2 nitric oxide + 3 NADP(+) <=> H(+) + 4 dioxygen + 3 NADPH + 2 L-argininium(1+)  (intracellular)
   Genes: Ccel_3384 or MetaCyc_GJET_2600_MONOMER
   KEGG R00557

27. 2-(Nomega-L-arginino)succinate arginine-lyase (fumarate-forming), EC 4.3.2.1
   L-argininium(1+) + fumarate(2-) <=> (N(omega)-L-arginino)succinate(1-)  (intracellular)
   Genes: Ccel_1344 or MetaCyc_GJET_1370_MONOMER
   KEGG R01086

28. L-Citrulline:L-aspartate ligase (AMP-forming), EC 6.3.4.5
   H(+) + diphosphate(3-) + AMP + (N(omega)-L-arginino)succinate(1-) <=> L-citrulline zwitterion + ATP + L-aspartate(1-)  (intracellular)
   Genes: Ccel_1345 or MetaCyc_GJET_1371_MONOMER
   KEGG R01954

29. L-Arginine iminohydrolase, EC 3.5.3.15, 3.5.3.6
   H2O + L-argininium(1+) <=> NH4(+) + L-citrulline zwitterion  (intracellular)
   Genes: Ccel_3384
   KEGG R00552

30. N-(omega)-Hydroxyarginine,NADPH:oxygen oxidoreductase (nitric-oxide-forming), EC 1.14.13.165, 1.14.13.39
   H(+) + 2 H2O + 2 L-citrulline zwitterion + 2 nitric oxide + NADP(+) <=> 2 H(+) + 2 N(omega)-hydroxyarginine + 2 dioxygen + NADPH  (intracellular)
   Genes: MetaCyc_GJET_2600_MONOMER
   KEGG R00111

31. L-Arginine,NADPH:oxygen oxidoreductase (N-(omega)-hydroxyarginine-forming), EC 1.14.13.165, 1.14.13.39
   H(+) + dioxygen + NADPH + L-argininium(1+) <=> H(+) + N(omega)-hydroxyarginine + H2O + NADP(+)  (intracellular)
   Genes: MetaCyc_GJET_2600_MONOMER
   KEGG R00558

32. N-Acetylputrescine:oxygen oxidoreductase(deaminating)(flavin-containing), EC 1.4.3.4
   H(+) + NH4(+) + 4-acetamidobutanal + hydrogen peroxide <=> H(+) + N-acetylputrescinium + H2O + dioxygen  (intracellular)
   Genes: Ccel_1778
   KEGG R04025

33. L-Arginine:oxygen 2-oxidoreductase (decarboxylating), EC 1.13.12.1
   dioxygen + L-argininium(1+) <=> CO(2) + H2O + 4-guanidiniumylbutanamide(1+)  (intracellular)
   Genes: MetaCyc_GJET_1144_MONOMER
   KEGG R00559

34. 4-Guanidinobutanamide amidohydrolase, EC 3.5.1.4
   H2O + 4-guanidiniumylbutanamide(1+) <=> 4-guanidinobutanoic acid zwitterion + NH4(+)  (intracellular)
   Genes: Ccel_2653 or MetaCyc_GJET_2708_MONOMER
   KEGG R03180

35. Creatinine iminohydrolase, EC 3.5.4.1, 3.5.4.21
   H(+) + creatinine + H2O <=> NH4(+) + N-methylhydantoin  (intracellular)
   Genes: Ccel_0909
   KEGG R02922

36. L-Glutamine amidohydrolase, EC 1.4.1.13, 1.4.7.1, 3.5.1.2, 3.5.1.38, 4.3.3.6, 6.3.5.4, 6.3.5.5
   H2O + L-glutamine zwitterion <=> NH4(+) + L-glutamate  (intracellular)
   Genes: Ccel_0561 or MetaCyc_GJET_635_MONOMER or MetaCyc_GJET_636_MONOMER or MetaCyc_GJET_958_MONOMER or MetaCyc_GJET_1900_MONOMER or MetaCyc_GJET_2601_MONOMER or MetaCyc_GJET_2631_MONOMER or MetaCyc_GJET_2973_MONOMER or MetaCyc_GJET_2974_MONOMER
   KEGG R00256

37. ATP:carbamate phosphotransferase, EC 2.7.2.2
   2 H(+) + carbamoyl phosphate(2-) + ADP <=> CO(2) + NH4(+) + ATP  (intracellular)
   KEGG R00150

38. L-arginine carboxy-lyase (agmatine-forming), EC 4.1.1.19
   H(+) + L-argininium(1+) <=> CO(2) + agmatinium(2+)  (intracellular)
   Genes: Ccel_1119 or MetaCyc_GJET_1144_MONOMER
   KEGG R00566

39. carboxyspermidine carboxy-lyase (spermidine-forming), EC 4.1.1.-, 4.1.1.96
   H(+) + carboxyspermidine <=> spermidine(3+) + CO(2)  (intracellular)
   Genes: Ccel_1129
   KEGG R09081

40. carboxynorspermidine carboxy-lyase (norspermidine-forming), EC 4.1.1.-, 4.1.1.96
   H(+) + carboxynorspermidine <=> CO(2) + bis(3-azaniumylpropyl)azanium  (intracellular)
   Genes: Ccel_1129 or MetaCyc_GJET_1154_MONOMER
   KEGG R09082

41. L-proline:(acceptor) oxidoreductase, EC 1.5.99.8
   H(+) + AH2 + (S)-1-pyrroline-5-carboxylate <=> L-proline + an oxidized electron acceptor  (intracellular)
   Genes: Ccel_1755
   KEGG R01253

42. ATP:N-acetyl-L-glutamate 5-phosphotransferase, EC 2.7.2.8
   ATP + N-acetyl-L-glutamate(2-) <=> N-acetyl-L-gamma-glutamyl phosphate(3-) + ADP  (intracellular)
   Genes: Ccel_2911 or MetaCyc_GJET_2971_MONOMER
   KEGG R02649

Subsystem: Arginine and proline metabolism